ArabidopsisCoreModel (emilpaulitz/PCM): cellulose synthesis
Organism: Arabidopsis thaliana
3 reactions and 10 genes.
The model file names no subsystems; reactions are grouped by the subsystem or pathway that their identifiers have in BiGG, VMH, KEGG or MetaCyc, so a group may be only a fragment of its pathway.

1. cellulose synthase (CeS_c1), EC 2.4.1.12
   H2O + UDP-Glucose → Uridine diphosphate + Cellulose, 1 repeat units  (cytosol)
   Genes: CESA1 [AT4G32410] or CESA2 [AT4G39350] or CEV1 [AT5G05170] or CESA4 [AT5G44030] or CESA5 [AT5G09870] or CESA6 [AT5G64740] or IRX3 [AT5G17420] or IRX1 [AT4G18780] or CESA9 [AT2G21770] or CESA10 [AT2G25540]

2. cellulose synthase (CeS_c2), EC 2.4.1.12
   UDP-Glucose + Cellulose, 1 repeat units → Uridine diphosphate + Cellulose, 2 repeat units  (cytosol)
   Genes: CESA1 [AT4G32410] or CESA2 [AT4G39350] or CEV1 [AT5G05170] or CESA4 [AT5G44030] or CESA5 [AT5G09870] or CESA6 [AT5G64740] or IRX3 [AT5G17420] or IRX1 [AT4G18780] or CESA9 [AT2G21770] or CESA10 [AT2G25540]

3. cellulose synthase (CeS_c3), EC 2.4.1.12
   UDP-Glucose + Cellulose, 2 repeat units → Uridine diphosphate + Cellulose, 3 repeat units  (cytosol)
   Genes: CESA1 [AT4G32410] or CESA2 [AT4G39350] or CEV1 [AT5G05170] or CESA4 [AT5G44030] or CESA5 [AT5G09870] or CESA6 [AT5G64740] or IRX3 [AT5G17420] or IRX1 [AT4G18780] or CESA9 [AT2G21770] or CESA10 [AT2G25540]

Genes: CESA1, CESA2, CEV1, CESA4, CESA5, CESA6, IRX3, IRX1, CESA9, CESA10